One subsystem of mbry_add_from_modelseed_222 (xinlia/BuildGEM), a genome-scale metabolic model of Methylocystis bryophila: 5 reactions.
The model file names no subsystems; reactions are grouped by the subsystem or pathway that their identifiers have in BiGG, VMH, KEGG or MetaCyc, so a group may be only a fragment of its pathway.

- 3-Hydroxypropanoyl-CoA ⇌ Acrylyl-CoA + H2O in the cytosol. 3-Hydroxypropionyl-CoA hydro-lyase (EC 4.2.1.116, 4.2.1.17), no gene assigned.
- NAD + CoA + 3-Oxopropanoate → NADH + CO2 + Acetyl-CoA in the cytosol. 3-Oxopropanoate:NAD+ oxidoreductase (decarboxylating, CoA-acetylating) (EC 1.2.1.18, 1.2.1.27), no gene assigned.
- beta-Alanine + Pantoate + ATP → PAN + PPi + AMP + 2 H+ in the cytosol. (R)-Pantoate:beta-alanine ligase (AMP-forming) (EC 6.3.2.1), no gene assigned.
- NADH + 2 H+ + beta-Alanine → 3-Aminopropanal + H2O + NAD in the cytosol. 3-aminopropanal:NAD+ oxidoreductase (EC 1.2.1.-, 1.2.1.19, 1.2.1.3), no gene assigned.
- NADP + CoA + 3-Oxopropanoate → NADPH + CO2 + Acetyl-CoA in the cytosol. 3-Oxopropanoate:NADP+ oxidoreductase (decarboxylating, CoA-acetylating) (EC 1.2.1.18), no gene assigned.

Subsystem: beta-Alanine metabolism